Vitamin B6 metabolism in Prevotella micans F0438
Subsystem of 883158.3 (emmamglass/ProbioticsAndWomensHealth), a genome-scale metabolic model of Prevotella micans F0438. It holds 8 reactions and 5 genes.
The model file names no subsystems; reactions are grouped by the subsystem or pathway that their identifiers have in BiGG, VMH, KEGG or MetaCyc, so a group may be only a fragment of its pathway.
The model names genes by KEGG entries, such as pmz:HMPREF0659_A6813. These are probably homologs, not this organism's own genes.

reaction | equation | compartment | EC | gene rule | PMID
rxn03445_c: O-Phospho-4-hydroxy-L-threonine:2-oxoglutarate aminotransferase | 4-(Phosphonooxy)-threonine + 2-Oxoglutarate ⇌ 2-Oxo-3-hydroxy-4-phosphobutanoate + L-Glutamate | cytosol | 2.6.1.52 | pmz:HMPREF0659_A6813 | -
rxn03951_c: NAD-dependent threonine 4-phosphate dehydrogenase | NAD + 4-(Phosphonooxy)-threonine ⇌ 2-Amino-3-oxo-4-phosphonooxybutyrate + NADH + H+ | cytosol | 1.1.1.262 | pit:PIN17_A1189 or rhj:HZY79_12550 | -
rxn05116_c: rxn05116 | H+ + 2-Amino-3-oxo-4-phosphonooxybutyrate → CO2 + 3-Amino-2-oxopropyl phosphate | cytosol | - | pit:PIN17_A1189 or rhj:HZY79_12550 | -
rxn04070_c: pyridoxine 5'-phosphate synthase | 3-Amino-2-oxopropyl phosphate + 1-deoxy-D-xylulose5-phosphate → Pyridoxine phosphate + 2 H2O + Phosphate + H+ | cytosol | 2.6.99.2 | tav:G4V39_10210 | -
rxn38693_c: 1.4.3.5 (Plastidal) | O2 + Pyridoxine phosphate → Pyridoxal phosphate + H2O2 | cytosol | 1.4.3.5 | metz:METMT2_0748 | -
rxn31960_c: 1.4.3.5 (Plastidal) | Pyridoxamine phosphate + H2O + O2 → NH3 + Pyridoxal phosphate + H2O2 | cytosol | 1.4.3.5 | metz:METMT2_0748 | -
rxn01252_c: Pyridoxine:oxygen oxidoreductase (deaminating) | Pyridoxol + O2 → Pyridoxal + H2O2 | cytosol | 1.1.3.12, 1.4.3.5 | metz:METMT2_0748 | -
rxn01251_c: Pyridoxamine:oxygen oxidoreductase (deaminating) | PM + H2O + O2 → NH3 + H2O2 + Pyridoxal | cytosol | 1.4.3.5 | metz:METMT2_0748 | -